SRR9205876.asm1 (Gibbons-Lab/2021_microbiome_course_data): Propanoate metabolism
Organism: an organism or community that the file does not name
4 reactions and 2 genes.
The model file names no subsystems; reactions are grouped by the subsystem or pathway that their identifiers have in BiGG, VMH, KEGG or MetaCyc, so a group may be only a fragment of its pathway.

1. Acetyl-CoA synthase (propionate) (ACS2), EC 6.2.1.17
   ATP + CoA + Propionate (n-C3:0) => AMP + Propanoyl-CoA + Diphosphate  (cytosol)
   Genes: k141_27_173
   MetaNetX MNXR95222

2. PACPT_1
   CoA + Propionyladenylate <=> AMP + Propanoyl-CoA  (cytosol)
   Genes: k141_27_173

3. Propionyl-CoA carboxylase (PPCOAC), EC 6.4.1.3
   ATP + Bicarbonate + Propanoyl-CoA => ADP + H+ + (S)-Methylmalonyl-CoA + Phosphate  (cytosol)
   Genes: k141_40_104
   Rhea 23720, 23721; KEGG R01859; MetaNetX MNXR103100

4. APAT_1
   ATP + Propionate (n-C3:0) <=> Propionyladenylate + Diphosphate  (cytosol)
   Genes: k141_27_173